Inositol phosphate metabolism in Saccharomyces cerevisiae S288C
Subsystem of The Consensus Genome-Scale Metabolic Model of Yeast (hongzhonglu/digital_cell_course), a genome-scale metabolic model of Saccharomyces cerevisiae S288C. It holds 66 reactions and 10 genes.

reaction | equation | compartment | EC | gene rule | PMID
4PP-IP5 depyrophosphorylation to IP6 | 4-diphospho-1D-myo-inositol pentakisphosphate + H2O → H+ + myo-inositol hexakisphosphate + phosphate | cytoplasm | 2.7.4.21, 2.7.4.24, 3.6.1.52, 3.6.1.60 | VIP1 [YLR410W] or DDP1 [YOR163W] | 17412958
5-diphosphoinositol-1,2,3,4,6-pentakisphosphate diphosphohydrolase | 5-diphospho-1D-myo-inositol pentakisphosphate + H2O → H+ + myo-inositol hexakisphosphate + phosphate | cytoplasm | 3.6.1.52, 3.6.1.60 | DDP1 [YOR163W] | 10419486
5PP-IP5 pyrophosphorylation to 4,5-PP2-IP4 | 5-diphospho-1D-myo-inositol pentakisphosphate + 2 H+ + phosphate ⇌ 4,5-bis(diphospho)-1D-myo-inositol tetrakisphosphate + H2O | cytoplasm | 2.7.4.21, 2.7.4.24 | VIP1 [YLR410W] | 17412958
5PP-IP5 pyrophosphorylation to 5,6-PP2-IP4 | 5-diphospho-1D-myo-inositol pentakisphosphate + 2 H+ + phosphate ⇌ 5,6-bis(diphospho)-1D-myo-inositol tetrakisphosphate + H2O | cytoplasm | 2.7.4.21, 2.7.4.24 | VIP1 [YLR410W] | 17412958
diphosphoinositol-1,3,4,6-tetrakisphosphate diphosphohydrolase | 5,6-bis(diphospho)-1D-myo-inositol tetrakisphosphate + 3 H2O → 3 H+ + myo-inositol 1,3,4,5,6-pentakisphosphate + 3 phosphate | cytoplasm | 3.6.1.52, 3.6.1.60 | DDP1 [YOR163W] | 10419486
6PP-IP5 depyrophosphorylation to IP6 | 6-diphospho-1D-myo-inositol pentakisphosphate + H2O → H+ + myo-inositol hexakisphosphate + phosphate | cytoplasm | 2.7.4.21, 2.7.4.24, 3.6.1.52, 3.6.1.60 | VIP1 [YLR410W] or DDP1 [YOR163W] | 17412958
inositol-1,3,4,5,6-pentakisphosphate 2-kinase | ATP + myo-inositol 1,3,4,5,6-pentakisphosphate → ADP + H+ + myo-inositol hexakisphosphate | nucleus | 2.7.1.158 | IPK1 [YDR315C] | 10960485
myo-inositol-1-phosphate synthase | D-glucose 6-phosphate → 1D-myo-inositol 1-phosphate | cytoplasm | 5.5.1.4 | INO1 [YJL153C] | -
myo-inositol 1-phosphatase | 1D-myo-inositol 1-phosphate + H2O → myo-inositol + phosphate | cytoplasm | 3.1.3.25 | INM2 [YDR287W] or INM1 [YHR046C] | 10844654
PI synthase (1-16:1, 2-16:1), ER membrane | CDP-diacylglycerol (1-16:1, 2-16:1) + myo-inositol → 2 H+ + CMP + 1-phosphatidyl-1D-myo-inositol (1-16:1, 2-16:1) | endoplasmic reticulum membrane | 2.7.8.11 | PIS1 [YPR113W] | 22345606
PI 4-P 5-kinase (1-16:0, 2-16:1), nucleus | ATP + H+ + 1-phosphatidyl-1D-myo-inositol 4-phosphate (1-16:0, 2-16:1) → ADP + 1-phosphatidyl-1D-myo-inositol 4,5-bisphosphate (1-16:0, 2-16:1) | nucleus | 2.7.1.68 | MSS4 [YDR208W] | 22345606
PI 4-P 5-kinase (1-16:1, 2-16:1), nucleus | ATP + H+ + 1-phosphatidyl-1D-myo-inositol 4-phosphate (1-16:1, 2-16:1) → ADP + 1-phosphatidyl-1D-myo-inositol 4,5-bisphosphate (1-16:1, 2-16:1) | nucleus | 2.7.1.68 | MSS4 [YDR208W] | 22345606
PI 4-P 5-kinase (1-18:0, 2-16:1), nucleus | ATP + H+ + 1-phosphatidyl-1D-myo-inositol 4-phosphate (1-18:0, 2-16:1) → ADP + 1-phosphatidyl-1D-myo-inositol 4,5-bisphosphate (1-18:0, 2-16:1) | nucleus | 2.7.1.68 | MSS4 [YDR208W] | 22345606
PI 4-P 5-kinase (1-18:1, 2-16:1), nucleus | ATP + H+ + 1-phosphatidyl-1D-myo-inositol 4-phosphate (1-18:1, 2-16:1) → ADP + 1-phosphatidyl-1D-myo-inositol 4,5-bisphosphate (1-18:1, 2-16:1) | nucleus | 2.7.1.68 | MSS4 [YDR208W] | 22345606
PI 4-P 5-kinase (1-16:0, 2-18:1), nucleus | ATP + H+ + 1-phosphatidyl-1D-myo-inositol 4-phosphate (1-16:0, 2-18:1) → ADP + 1-phosphatidyl-1D-myo-inositol 4,5-bisphosphate (1-16:0, 2-18:1) | nucleus | 2.7.1.68 | MSS4 [YDR208W] | 22345606
PI 4-P 5-kinase (1-16:1, 2-18:1), nucleus | ATP + H+ + 1-phosphatidyl-1D-myo-inositol 4-phosphate (1-16:1, 2-18:1) → ADP + 1-phosphatidyl-1D-myo-inositol 4,5-bisphosphate (1-16:1, 2-18:1) | nucleus | 2.7.1.68 | MSS4 [YDR208W] | 22345606
PI 4-P 5-kinase (1-18:0, 2-18:1), nucleus | ATP + H+ + 1-phosphatidyl-1D-myo-inositol 4-phosphate (1-18:0, 2-18:1) → ADP + 1-phosphatidyl-1D-myo-inositol 4,5-bisphosphate (1-18:0, 2-18:1) | nucleus | 2.7.1.68 | MSS4 [YDR208W] | 22345606
PI 4-P 5-kinase (1-18:1, 2-18:1), nucleus | ATP + H+ + 1-phosphatidyl-1D-myo-inositol 4-phosphate (1-18:1, 2-18:1) → ADP + 1-phosphatidyl-1D-myo-inositol 4,5-bisphosphate (1-18:1, 2-18:1) | nucleus | 2.7.1.68 | MSS4 [YDR208W] | 22345606
PI 4-P 5-kinase (1-16:0, 2-16:1), cell envelope | H+ + ATP + 1-phosphatidyl-1D-myo-inositol 4-phosphate (1-16:0, 2-16:1) → ADP + 1-phosphatidyl-1D-myo-inositol 4,5-bisphosphate (1-16:0, 2-16:1) | cell envelope | 2.7.1.68 | MSS4 [YDR208W] | 22345606
PI 4-P 5-kinase (1-16:1, 2-16:1), cell envelope | H+ + ATP + 1-phosphatidyl-1D-myo-inositol 4-phosphate (1-16:1, 2-16:1) → ADP + 1-phosphatidyl-1D-myo-inositol 4,5-bisphosphate (1-16:1, 2-16:1) | cell envelope | 2.7.1.68 | MSS4 [YDR208W] | 22345606
PI 4-P 5-kinase (1-18:0, 2-16:1), cell envelope | H+ + ATP + 1-phosphatidyl-1D-myo-inositol 4-phosphate (1-18:0, 2-16:1) → ADP + 1-phosphatidyl-1D-myo-inositol 4,5-bisphosphate (1-18:0, 2-16:1) | cell envelope | 2.7.1.68 | MSS4 [YDR208W] | 22345606
PI 4-P 5-kinase (1-18:1, 2-16:1), cell envelope | H+ + ATP + 1-phosphatidyl-1D-myo-inositol 4-phosphate (1-18:1, 2-16:1) → ADP + 1-phosphatidyl-1D-myo-inositol 4,5-bisphosphate (1-18:1, 2-16:1) | cell envelope | 2.7.1.68 | MSS4 [YDR208W] | 22345606
PI 4-P 5-kinase (1-16:0, 2-18:1), cell envelope | H+ + ATP + 1-phosphatidyl-1D-myo-inositol 4-phosphate (1-16:0, 2-18:1) → ADP + 1-phosphatidyl-1D-myo-inositol 4,5-bisphosphate (1-16:0, 2-18:1) | cell envelope | 2.7.1.68 | MSS4 [YDR208W] | 22345606
PI 4-P 5-kinase (1-16:1, 2-18:1), cell envelope | H+ + ATP + 1-phosphatidyl-1D-myo-inositol 4-phosphate (1-16:1, 2-18:1) → ADP + 1-phosphatidyl-1D-myo-inositol 4,5-bisphosphate (1-16:1, 2-18:1) | cell envelope | 2.7.1.68 | MSS4 [YDR208W] | 22345606
PI 4-P 5-kinase (1-18:0, 2-18:1), cell envelope | H+ + ATP + 1-phosphatidyl-1D-myo-inositol 4-phosphate (1-18:0, 2-18:1) → ADP + 1-phosphatidyl-1D-myo-inositol 4,5-bisphosphate (1-18:0, 2-18:1) | cell envelope | 2.7.1.68 | MSS4 [YDR208W] | 22345606
PI 4-P 5-kinase (1-18:1, 2-18:1), cell envelope | H+ + ATP + 1-phosphatidyl-1D-myo-inositol 4-phosphate (1-18:1, 2-18:1) → ADP + 1-phosphatidyl-1D-myo-inositol 4,5-bisphosphate (1-18:1, 2-18:1) | cell envelope | 2.7.1.68 | MSS4 [YDR208W] | 22345606
PI 3-P phosphatase (1-16:0, 2-16:1), ER membrane | H2O + 1-phosphatidyl-1D-myo-inositol 3-phosphate (1-16:0, 2-16:1) → 2 H+ + phosphate + 1-phosphatidyl-1D-myo-inositol (1-16:0, 2-16:1) | endoplasmic reticulum membrane | 3.1.3.- | SAC1 [YKL212W] | 22345606
PI 3-P phosphatase (1-16:1, 2-16:1), ER membrane | H2O + 1-phosphatidyl-1D-myo-inositol 3-phosphate (1-16:1, 2-16:1) → 2 H+ + phosphate + 1-phosphatidyl-1D-myo-inositol (1-16:1, 2-16:1) | endoplasmic reticulum membrane | 3.1.3.- | SAC1 [YKL212W] | 22345606
PI 3-P phosphatase (1-18:0, 2-16:1), ER membrane | H2O + 1-phosphatidyl-1D-myo-inositol 3-phosphate (1-18:0, 2-16:1) → 2 H+ + phosphate + 1-phosphatidyl-1D-myo-inositol (1-18:0, 2-16:1) | endoplasmic reticulum membrane | 3.1.3.- | SAC1 [YKL212W] | 22345606
PI 3-P phosphatase (1-18:1, 2-16:1), ER membrane | H2O + 1-phosphatidyl-1D-myo-inositol 3-phosphate (1-18:1, 2-16:1) → 2 H+ + phosphate + 1-phosphatidyl-1D-myo-inositol (1-18:1, 2-16:1) | endoplasmic reticulum membrane | 3.1.3.- | SAC1 [YKL212W] | 22345606
PI 3-P phosphatase (1-16:0, 2-18:1), ER membrane | H2O + 1-phosphatidyl-1D-myo-inositol 3-phosphate (1-16:0, 2-18:1) → 2 H+ + phosphate + 1-phosphatidyl-1D-myo-inositol (1-16:0, 2-18:1) | endoplasmic reticulum membrane | 3.1.3.- | SAC1 [YKL212W] | 22345606
PI 3-P phosphatase (1-16:1, 2-18:1), ER membrane | H2O + 1-phosphatidyl-1D-myo-inositol 3-phosphate (1-16:1, 2-18:1) → 2 H+ + phosphate + 1-phosphatidyl-1D-myo-inositol (1-16:1, 2-18:1) | endoplasmic reticulum membrane | 3.1.3.- | SAC1 [YKL212W] | 22345606
PI 3-P phosphatase (1-18:0, 2-18:1), ER membrane | H2O + 1-phosphatidyl-1D-myo-inositol 3-phosphate (1-18:0, 2-18:1) → 2 H+ + phosphate + 1-phosphatidyl-1D-myo-inositol (1-18:0, 2-18:1) | endoplasmic reticulum membrane | 3.1.3.- | SAC1 [YKL212W] | 22345606
PI 3-P phosphatase (1-18:1, 2-18:1), ER membrane | H2O + 1-phosphatidyl-1D-myo-inositol 3-phosphate (1-18:1, 2-18:1) → 2 H+ + phosphate + 1-phosphatidyl-1D-myo-inositol (1-18:1, 2-18:1) | endoplasmic reticulum membrane | 3.1.3.- | SAC1 [YKL212W] | 22345606
PI 3-P phosphatase (1-16:0, 2-16:1), Golgi membrane | H2O + 1-phosphatidyl-1D-myo-inositol 3-phosphate (1-16:0, 2-16:1) → phosphate + 2 H+ + 1-phosphatidyl-1D-myo-inositol (1-16:0, 2-16:1) | Golgi membrane | 3.1.3.- | SAC1 [YKL212W] | 22345606
PI 3-P phosphatase (1-16:1, 2-16:1), Golgi membrane | H2O + 1-phosphatidyl-1D-myo-inositol 3-phosphate (1-16:1, 2-16:1) → phosphate + 2 H+ + 1-phosphatidyl-1D-myo-inositol (1-16:1, 2-16:1) | Golgi membrane | 3.1.3.- | SAC1 [YKL212W] | 22345606
PI 3-P phosphatase (1-18:0, 2-16:1), Golgi membrane | H2O + 1-phosphatidyl-1D-myo-inositol 3-phosphate (1-18:0, 2-16:1) → phosphate + 2 H+ + 1-phosphatidyl-1D-myo-inositol (1-18:0, 2-16:1) | Golgi membrane | 3.1.3.- | SAC1 [YKL212W] | 22345606
PI 3-P phosphatase (1-18:1, 2-16:1), Golgi membrane | H2O + 1-phosphatidyl-1D-myo-inositol 3-phosphate (1-18:1, 2-16:1) → phosphate + 2 H+ + 1-phosphatidyl-1D-myo-inositol (1-18:1, 2-16:1) | Golgi membrane | 3.1.3.- | SAC1 [YKL212W] | 22345606
PI 3-P phosphatase (1-16:0, 2-18:1), Golgi membrane | H2O + 1-phosphatidyl-1D-myo-inositol 3-phosphate (1-16:0, 2-18:1) → phosphate + 2 H+ + 1-phosphatidyl-1D-myo-inositol (1-16:0, 2-18:1) | Golgi membrane | 3.1.3.- | SAC1 [YKL212W] | 22345606
PI 3-P phosphatase (1-16:1, 2-18:1), Golgi membrane | H2O + 1-phosphatidyl-1D-myo-inositol 3-phosphate (1-16:1, 2-18:1) → phosphate + 2 H+ + 1-phosphatidyl-1D-myo-inositol (1-16:1, 2-18:1) | Golgi membrane | 3.1.3.- | SAC1 [YKL212W] | 22345606
PI 3-P phosphatase (1-18:0, 2-18:1), Golgi membrane | H2O + 1-phosphatidyl-1D-myo-inositol 3-phosphate (1-18:0, 2-18:1) → phosphate + 2 H+ + 1-phosphatidyl-1D-myo-inositol (1-18:0, 2-18:1) | Golgi membrane | 3.1.3.- | SAC1 [YKL212W] | 22345606
PI 3-P phosphatase (1-18:1, 2-18:1), Golgi membrane | H2O + 1-phosphatidyl-1D-myo-inositol 3-phosphate (1-18:1, 2-18:1) → phosphate + 2 H+ + 1-phosphatidyl-1D-myo-inositol (1-18:1, 2-18:1) | Golgi membrane | 3.1.3.- | SAC1 [YKL212W] | 22345606
PI 4-P phosphatase (1-16:0, 2-16:1), Golgi membrane | H2O + 1-phosphatidyl-1D-myo-inositol 4-phosphate (1-16:0, 2-16:1) → phosphate + 2 H+ + 1-phosphatidyl-1D-myo-inositol (1-16:0, 2-16:1) | Golgi membrane | 3.1.3.- | SAC1 [YKL212W] | 22345606
PI 4-P phosphatase (1-16:1, 2-16:1), Golgi membrane | H2O + 1-phosphatidyl-1D-myo-inositol 4-phosphate (1-16:1, 2-16:1) → phosphate + 2 H+ + 1-phosphatidyl-1D-myo-inositol (1-16:1, 2-16:1) | Golgi membrane | 3.1.3.- | SAC1 [YKL212W] | 22345606
PI 4-P phosphatase (1-18:0, 2-16:1), Golgi membrane | H2O + 1-phosphatidyl-1D-myo-inositol 4-phosphate (1-18:0, 2-16:1) → phosphate + 2 H+ + 1-phosphatidyl-1D-myo-inositol (1-18:0, 2-16:1) | Golgi membrane | 3.1.3.- | SAC1 [YKL212W] | 22345606
PI 4-P phosphatase (1-18:1, 2-16:1), Golgi membrane | H2O + 1-phosphatidyl-1D-myo-inositol 4-phosphate (1-18:1, 2-16:1) → phosphate + 2 H+ + 1-phosphatidyl-1D-myo-inositol (1-18:1, 2-16:1) | Golgi membrane | 3.1.3.- | SAC1 [YKL212W] | 22345606
PI 4-P phosphatase (1-16:0, 2-18:1), Golgi membrane | H2O + 1-phosphatidyl-1D-myo-inositol 4-phosphate (1-16:0, 2-18:1) → phosphate + 2 H+ + 1-phosphatidyl-1D-myo-inositol (1-16:0, 2-18:1) | Golgi membrane | 3.1.3.- | SAC1 [YKL212W] | 22345606
PI 4-P phosphatase (1-16:1, 2-18:1), Golgi membrane | H2O + 1-phosphatidyl-1D-myo-inositol 4-phosphate (1-16:1, 2-18:1) → phosphate + 2 H+ + 1-phosphatidyl-1D-myo-inositol (1-16:1, 2-18:1) | Golgi membrane | 3.1.3.- | SAC1 [YKL212W] | 22345606
PI 4-P phosphatase (1-18:0, 2-18:1), Golgi membrane | H2O + 1-phosphatidyl-1D-myo-inositol 4-phosphate (1-18:0, 2-18:1) → phosphate + 2 H+ + 1-phosphatidyl-1D-myo-inositol (1-18:0, 2-18:1) | Golgi membrane | 3.1.3.- | SAC1 [YKL212W] | 22345606
PI 4-P phosphatase (1-18:1, 2-18:1), Golgi membrane | H2O + 1-phosphatidyl-1D-myo-inositol 4-phosphate (1-18:1, 2-18:1) → phosphate + 2 H+ + 1-phosphatidyl-1D-myo-inositol (1-18:1, 2-18:1) | Golgi membrane | 3.1.3.- | SAC1 [YKL212W] | 22345606
PI 4,5-P2 phosphatase (1-16:0, 2-16:1), ER membrane | H2O + 1-phosphatidyl-1D-myo-inositol 4,5-bisphosphate (1-16:0, 2-16:1) → 2 H+ + phosphate + 1-phosphatidyl-1D-myo-inositol 4-phosphate (1-16:0, 2-16:1) | endoplasmic reticulum membrane | 3.1.3.36 | INP54 [YOL065C] | 22345606
PI 4-P phosphatase (1-16:0, 2-16:1), ER membrane | H2O + 1-phosphatidyl-1D-myo-inositol 4-phosphate (1-16:0, 2-16:1) → 2 H+ + phosphate + 1-phosphatidyl-1D-myo-inositol (1-16:0, 2-16:1) | endoplasmic reticulum membrane | 3.1.3.- | SAC1 [YKL212W] | 22345606
PI 4,5-P2 phosphatase (1-16:1, 2-16:1), ER membrane | H2O + 1-phosphatidyl-1D-myo-inositol 4,5-bisphosphate (1-16:1, 2-16:1) → 2 H+ + phosphate + 1-phosphatidyl-1D-myo-inositol 4-phosphate (1-16:1, 2-16:1) | endoplasmic reticulum membrane | 3.1.3.36 | INP54 [YOL065C] | 22345606
PI 4-P phosphatase (1-16:1, 2-16:1), ER membrane | H2O + 1-phosphatidyl-1D-myo-inositol 4-phosphate (1-16:1, 2-16:1) → 2 H+ + phosphate + 1-phosphatidyl-1D-myo-inositol (1-16:1, 2-16:1) | endoplasmic reticulum membrane | 3.1.3.- | SAC1 [YKL212W] | 22345606
PI 4,5-P2 phosphatase (1-18:0, 2-16:1), ER membrane | H2O + 1-phosphatidyl-1D-myo-inositol 4,5-bisphosphate (1-18:0, 2-16:1) → 2 H+ + phosphate + 1-phosphatidyl-1D-myo-inositol 4-phosphate (1-18:0, 2-16:1) | endoplasmic reticulum membrane | 3.1.3.36 | INP54 [YOL065C] | 22345606
PI 4-P phosphatase (1-18:0, 2-16:1), ER membrane | H2O + 1-phosphatidyl-1D-myo-inositol 4-phosphate (1-18:0, 2-16:1) → 2 H+ + phosphate + 1-phosphatidyl-1D-myo-inositol (1-18:0, 2-16:1) | endoplasmic reticulum membrane | 3.1.3.- | SAC1 [YKL212W] | 22345606
PI 4,5-P2 phosphatase (1-18:1, 2-16:1), ER membrane | H2O + 1-phosphatidyl-1D-myo-inositol 4,5-bisphosphate (1-18:1, 2-16:1) → 2 H+ + phosphate + 1-phosphatidyl-1D-myo-inositol 4-phosphate (1-18:1, 2-16:1) | endoplasmic reticulum membrane | 3.1.3.36 | INP54 [YOL065C] | 22345606
PI 4-P phosphatase (1-18:1, 2-16:1), ER membrane | H2O + 1-phosphatidyl-1D-myo-inositol 4-phosphate (1-18:1, 2-16:1) → 2 H+ + phosphate + 1-phosphatidyl-1D-myo-inositol (1-18:1, 2-16:1) | endoplasmic reticulum membrane | 3.1.3.- | SAC1 [YKL212W] | 22345606
PI 4,5-P2 phosphatase (1-16:0, 2-18:1), ER membrane | H2O + 1-phosphatidyl-1D-myo-inositol 4,5-bisphosphate (1-16:0, 2-18:1) → 2 H+ + phosphate + 1-phosphatidyl-1D-myo-inositol 4-phosphate (1-16:0, 2-18:1) | endoplasmic reticulum membrane | 3.1.3.36 | INP54 [YOL065C] | 22345606
PI 4-P phosphatase (1-16:0, 2-18:1), ER membrane | H2O + 1-phosphatidyl-1D-myo-inositol 4-phosphate (1-16:0, 2-18:1) → 2 H+ + phosphate + 1-phosphatidyl-1D-myo-inositol (1-16:0, 2-18:1) | endoplasmic reticulum membrane | 3.1.3.- | SAC1 [YKL212W] | 22345606
PI 4,5-P2 phosphatase (1-16:1, 2-18:1), ER membrane | H2O + 1-phosphatidyl-1D-myo-inositol 4,5-bisphosphate (1-16:1, 2-18:1) → 2 H+ + phosphate + 1-phosphatidyl-1D-myo-inositol 4-phosphate (1-16:1, 2-18:1) | endoplasmic reticulum membrane | 3.1.3.36 | INP54 [YOL065C] | 22345606
PI 4-P phosphatase (1-16:1, 2-18:1), ER membrane | H2O + 1-phosphatidyl-1D-myo-inositol 4-phosphate (1-16:1, 2-18:1) → 2 H+ + phosphate + 1-phosphatidyl-1D-myo-inositol (1-16:1, 2-18:1) | endoplasmic reticulum membrane | 3.1.3.- | SAC1 [YKL212W] | 22345606
PI 4,5-P2 phosphatase (1-18:0, 2-18:1), ER membrane | H2O + 1-phosphatidyl-1D-myo-inositol 4,5-bisphosphate (1-18:0, 2-18:1) → 2 H+ + phosphate + 1-phosphatidyl-1D-myo-inositol 4-phosphate (1-18:0, 2-18:1) | endoplasmic reticulum membrane | 3.1.3.36 | INP54 [YOL065C] | 22345606
PI 4-P phosphatase (1-18:0, 2-18:1), ER membrane | H2O + 1-phosphatidyl-1D-myo-inositol 4-phosphate (1-18:0, 2-18:1) → 2 H+ + phosphate + 1-phosphatidyl-1D-myo-inositol (1-18:0, 2-18:1) | endoplasmic reticulum membrane | 3.1.3.- | SAC1 [YKL212W] | 22345606
PI 4,5-P2 phosphatase (1-18:1, 2-18:1), ER membrane | H2O + 1-phosphatidyl-1D-myo-inositol 4,5-bisphosphate (1-18:1, 2-18:1) → 2 H+ + phosphate + 1-phosphatidyl-1D-myo-inositol 4-phosphate (1-18:1, 2-18:1) | endoplasmic reticulum membrane | 3.1.3.36 | INP54 [YOL065C] | 22345606
PI 4-P phosphatase (1-18:1, 2-18:1), ER membrane | H2O + 1-phosphatidyl-1D-myo-inositol 4-phosphate (1-18:1, 2-18:1) → 2 H+ + phosphate + 1-phosphatidyl-1D-myo-inositol (1-18:1, 2-18:1) | endoplasmic reticulum membrane | 3.1.3.- | SAC1 [YKL212W] | 22345606